# Ubiquinone and other terpenoid-quinone biosynthesis - Vibrio sp. dhg
KEGG pathway vid00130
Organism: Vibrio sp. dhg (Prokaryotes > Bacteria > other Gammaproteobacteria > Vibrio)
The steps and any description are KEGG's general ones. This genome's genes are matched to them by orthology.
Only part of this genome's gene assignments is listed here.
Class: Metabolism > Metabolism of cofactors and vitamins

[Menaquinone biosynthesis, chorismate (+ polyprenyl-PP) => menaquinol (module M00116, complete in this genome)]
(1) Chorismate <=> Isochorismate (R01717, EC 5.4.4.2). Catalysed by isochorismate synthase: DBX26_04320; menaquinone-specific isochorismate synthase: DBX26_04510.
(2) Isochorismate => 2-Succinyl-5-enolpyruvyl-6-hydroxy-3-cyclohexene-1-carboxylate. Isochorismate + 2-Oxoglutarate <=> 2-Succinyl-5-enolpyruvyl-6-hydroxy-3-cyclohexene-1-carboxylate + CO2 (R08165, EC 2.2.1.9). Catalysed by 2-succinyl-5-enolpyruvyl-6-hydroxy-3-cyclohexene-1-carboxylate synthase: DBX26_04515.
(3) 2-Succinyl-5-enolpyruvyl-6-hydroxy-3-cyclohexene-1-carboxylate => (1R,6R)-6-Hydroxy-2-succinylcyclohexa-2,4-diene-1-carboxylate. 2-Succinyl-5-enolpyruvyl-6-hydroxy-3-cyclohexene-1-carboxylate <=> (1R,6R)-6-Hydroxy-2-succinylcyclohexa-2,4-diene-1-carboxylate + Pyruvate (R08166, EC 4.2.99.20). Catalysed by 2-succinyl-6-hydroxy-2,4-cyclohexadiene-1-carboxylate synthase: DBX26_04520.
(4) (1R,6R)-6-Hydroxy-2-succinylcyclohexa-2,4-diene-1-carboxylate => 2-Succinylbenzoate. 2-Succinylbenzoate + H2O <=> (1R,6R)-6-Hydroxy-2-succinylcyclohexa-2,4-diene-1-carboxylate (R04031, EC 4.2.1.113). Catalysed by o-succinylbenzoate synthase: DBX26_04530.
(5) 2-Succinylbenzoate => 2-Succinylbenzoyl-CoA. ATP + 2-Succinylbenzoate + CoA <=> AMP + Diphosphate + 2-Succinylbenzoyl-CoA (R04030, EC 6.2.1.26). Catalysed by o-succinylbenzoate---CoA ligase: DBX26_04535.
(6) 2-Succinylbenzoyl-CoA <=> 1,4-Dihydroxy-2-naphthoyl-CoA. 2-Succinylbenzoyl-CoA <=> 1,4-Dihydroxy-2-naphthoyl-CoA + H2O (R07263, EC 4.1.3.36). Catalysed by naphthoate synthase: DBX26_04525.
(7) 1,4-Dihydroxy-2-naphthoyl-CoA => 1,4-Dihydroxy-2-naphthoate. 1,4-Dihydroxy-2-naphthoyl-CoA + H2O <=> 1,4-Dihydroxy-2-naphthoate + CoA (R07262, EC 3.1.2.28). Catalysed by 1,4-dihydroxy-2-naphthoyl-CoA hydrolase: DBX26_16480.
(8) 1,4-Dihydroxy-2-naphthoate + all-trans-Polyprenyl diphosphate => Demethylmenaquinol. all-trans-Polyprenyl diphosphate + 1,4-Dihydroxy-2-naphthoate <=> Demethylmenaquinol + Diphosphate + CO2 (R10757, EC 2.5.1.74). Catalysed by 1,4-dihydroxy-2-naphthoate polyprenyltransferase: DBX26_01115.
(9) Demethylmenaquinol => Menaquinol. Demethylmenaquinol + S-Adenosyl-L-methionine <=> Menaquinol + S-Adenosyl-L-homocysteine (R09736, EC 2.1.1.163). Catalysed by demethylmenaquinone methyltransferase / 2-methoxy-6-polyprenyl-1,4-benzoquinol methylase: DBX26_00230.

[Ubiquinone biosynthesis, prokaryotes, chorismate (+ polyprenyl-PP) => ubiquinol (module M00117, complete in this genome)]
(1) Chorismate <=> 4-Hydroxybenzoate. 4-Hydroxybenzoate + Pyruvate <=> Chorismate (R01302, EC 4.1.3.40). Catalysed by chorismate lyase: DBX26_14730.
(2) 4-Hydroxybenzoate + all-trans-Polyprenyl diphosphate => 4-Hydroxy-3-polyprenylbenzoate. all-trans-Polyprenyl diphosphate + 4-Hydroxybenzoate <=> 4-Hydroxy-3-polyprenylbenzoate + Diphosphate (R05000, EC 2.5.1.39). Catalysed by 4-hydroxybenzoate polyprenyltransferase: ubiA (DBX26_14725).
(3) 4-Hydroxy-3-polyprenylbenzoate => 2-Polyprenylphenol. 2-Polyprenylphenol + CO2 <=> 4-Hydroxy-3-polyprenylbenzoate (R04985, EC 4.1.1.98). Catalysed by 4-hydroxy-3-polyprenylbenzoate decarboxylase: DBX26_14975; flavin prenyltransferase: DBX26_01425.
(4) 2-Polyprenylphenol => 2-Polyprenyl-6-hydroxyphenol. 2-Polyprenylphenol + NADPH + H+ + Oxygen <=> 2-Polyprenyl-6-hydroxyphenol + NADP+ + H2O (R08768, EC 1.14.13.240). Catalysed by 2-polyprenylphenol 6-hydroxylase: DBX26_12675.
(5) 2-Polyprenyl-6-hydroxyphenol => 2-Polyprenyl-6-methoxyphenol. 2-Polyprenyl-6-hydroxyphenol + S-Adenosyl-L-methionine <=> 2-Polyprenyl-6-methoxyphenol + S-Adenosyl-L-homocysteine (R08769, EC 2.1.1.222). Catalysed by 2-polyprenyl-6-hydroxyphenyl methylase / 3-demethylubiquinone-9 3-methyltransferase: DBX26_08990.
(6) 2-Polyprenyl-6-methoxyphenol => 2-Methoxy-6-all-trans-polyprenyl-1,4-benzoquinol. Reaction R12658.
(7) 2-Methoxy-6-all-trans-polyprenyl-1,4-benzoquinol => 5-Methoxy-2-methyl-3-(all-trans-polyprenyl)benzene-1,4-diol. S-Adenosyl-L-methionine + 2-Methoxy-6-all-trans-polyprenyl-1,4-benzoquinol <=> S-Adenosyl-L-homocysteine + 5-Methoxy-2-methyl-3-(all-trans-polyprenyl)benzene-1,4-diol (R09737, EC 2.1.1.201). Catalysed by demethylmenaquinone methyltransferase / 2-methoxy-6-polyprenyl-1,4-benzoquinol methylase: DBX26_00230.
(8) 5-Methoxy-2-methyl-3-(all-trans-polyprenyl)benzene-1,4-diol => 3-Demethylubiquinol. 5-Methoxy-2-methyl-3-(all-trans-polyprenyl)benzene-1,4-diol + Reduced acceptor + Oxygen <=> 3-Demethylubiquinol + Acceptor + H2O (R12067, EC 1.14.99.60). Catalysed by 3-demethoxyubiquinol 3-hydroxylase: DBX26_03510.
(9) 3-Demethylubiquinol => Ubiquinol. S-Adenosyl-L-methionine + 3-Demethylubiquinol <=> S-Adenosyl-L-homocysteine + Ubiquinol (R12657, EC 2.1.1.64). Catalysed by 2-polyprenyl-6-hydroxyphenyl methylase / 3-demethylubiquinone-9 3-methyltransferase: DBX26_08990.

[Ubiquinone biosynthesis, O2-independent, prokaryotes, chorismate (+ polyprenyl-PP) => ubiquinol (module M00989, partly present)]
(1) Chorismate <=> 4-Hydroxybenzoate. Reaction R01302 (DBX26_14730), as in step 1 of module M00117.
(2) 4-Hydroxybenzoate + all-trans-Polyprenyl diphosphate => 4-Hydroxy-3-polyprenylbenzoate. Reaction R05000 (ubiA), as in step 2 of module M00117.
(3) 4-Hydroxy-3-polyprenylbenzoate => 2-Polyprenylphenol. Reaction R04985 (DBX26_14975, DBX26_01425), as in step 3 of module M00117.
(4) 2-Polyprenylphenol => 2-Polyprenyl-6-hydroxyphenol. 2-Polyprenylphenol + Prephenate + Acceptor <=> 2-Polyprenyl-6-hydroxyphenol + Phenylpyruvate + CO2 + Reduced acceptor (R13439, EC 1.97.1.15). Catalysed by 2-(all-trans-polyprenyl)phenol 6-hydroxylase (prephenate) UbiU: DBX26_11930; 2-(all-trans-polyprenyl)phenol 6-hydroxylase (prephenate) UbiV: DBX26_11935.
(5) 2-Polyprenyl-6-hydroxyphenol => 2-Polyprenyl-6-methoxyphenol. Reaction R08769 (DBX26_08990), as in step 5 of module M00117.
(6) 2-Polyprenyl-6-methoxyphenol => 2-Methoxy-6-all-trans-polyprenyl-1,4-benzoquinol. 2-Polyprenyl-6-methoxyphenol + Prephenate + Acceptor <=> 2-Methoxy-6-all-trans-polyprenyl-1,4-benzoquinol + Phenylpyruvate + CO2 + Reduced acceptor (R13440, EC 1.97.1.15). Catalysed by 2-(all-trans-polyprenyl)phenol 6-hydroxylase (prephenate) UbiU: DBX26_11930; 2-(all-trans-polyprenyl)phenol 6-hydroxylase (prephenate) UbiV: DBX26_11935.
(7) 2-Methoxy-6-all-trans-polyprenyl-1,4-benzoquinol => 5-Methoxy-2-methyl-3-(all-trans-polyprenyl)benzene-1,4-diol. Reaction R09737 (DBX26_00230), as in step 7 of module M00117.
(8) 5-Methoxy-2-methyl-3-(all-trans-polyprenyl)benzene-1,4-diol => 3-Demethylubiquinol. 5-Methoxy-2-methyl-3-(all-trans-polyprenyl)benzene-1,4-diol + Prephenate + Acceptor <=> 3-Demethylubiquinol + Phenylpyruvate + CO2 + Reduced acceptor (R13441, EC 1.97.1.15). Catalysed by 2-(all-trans-polyprenyl)phenol 6-hydroxylase (prephenate) UbiU: DBX26_11930; 2-(all-trans-polyprenyl)phenol 6-hydroxylase (prephenate) UbiV: DBX26_11935.
(9) 3-Demethylubiquinol => Ubiquinol. Reaction R12657 (DBX26_08990), as in step 9 of module M00117.

[Further reactions]
Phylloquinone => Phylloquinol. Phylloquinone + NADH + H+ <=> Phylloquinol + NAD+ (R03816, EC 1.6.5.2). Catalysed by NAD(P)H dehydrogenase (quinone): DBX26_10640; NAD(P)H dehydrogenase (quinone): DBX26_17025.
Links 2-Polyprenyl-3-methyl-6-methoxy-1,4-benzoquinone and 2-Polyprenyl-3-methyl-5-hydroxy-6-methoxy-1,4-benzoquinone. 2-Polyprenyl-3-methyl-6-methoxy-1,4-benzoquinone + Reduced acceptor + Oxygen <=> 2-Polyprenyl-3-methyl-5-hydroxy-6-methoxy-1,4-benzoquinone + Acceptor + H2O (R08775, EC 1.14.13.-). Catalysed by 3-demethoxyubiquinol 3-hydroxylase: DBX26_03510.
Menaquinone => Menaquinol. Menaquinone + H+ + NADH <=> Menaquinol + NAD+ (R02964, EC 1.6.5.2). Catalysed by NAD(P)H dehydrogenase (quinone): DBX26_10640; NAD(P)H dehydrogenase (quinone): DBX26_17025.
3-(4-Hydroxyphenyl)pyruvate => Homogentisate. 3-(4-Hydroxyphenyl)pyruvate + Oxygen <=> Homogentisate + CO2 (R02521, EC 1.13.11.27). Catalysed by 4-hydroxyphenylpyruvate dioxygenase: hppD (DBX26_06465).
2-Polyprenyl-6-methoxy-1,4-benzoquinone + S-Adenosyl-L-methionine <=> 2-Polyprenyl-3-methyl-6-methoxy-1,4-benzoquinone + S-Adenosyl-L-homocysteine (R08774). Catalysed by demethylmenaquinone methyltransferase / 2-methoxy-6-polyprenyl-1,4-benzoquinol methylase: DBX26_00230.

[Modules complete in this genome]
Menaquinone biosynthesis, chorismate (+ polyprenyl-PP) => menaquinol (M00116)
Ubiquinone biosynthesis, prokaryotes, chorismate (+ polyprenyl-PP) => ubiquinol (M00117)
